AGORA2 Enterococcus faecalis TX0027: Folate metabolism
Organism: Enterococcus faecalis TX0027
27 reactions and 29 genes.

1. 4-amino-4-deoxychorismate synthase (ADCS), EC 2.6.1.85
   chorismate + L-glutamine => 4-amino-4-deoxychorismate + L-glutamate  (cytosol)

2. 4-aminobenzoate synthase (ADCL), EC 4.1.3.38
   4-amino-4-deoxychorismate => 4-Aminobenzoate + proton + Pyruvate  (cytosol)
   Genes: WP_002389176.1

3. dihydropteroate synthase (DHPS), EC 2.5.1.15
   2-Amino-4-hydroxy-6-hydroxymethyl-7,8-dihydropteridine + 4-Aminobenzoate => Dihydropteroate + Water  (cytosol)
   Genes: (WP_002387594.1 or HMPREF9501_RS13355) or WP_002365659.1

4. dihydrofolate synthase (DHFS), EC 6.3.2.12
   ATP + Dihydropteroate + L-glutamate => ADP + 7,8-Dihydrofolate + proton + hydrogenphosphate  (cytosol)
   Genes: 749498.3.1011_11_19.peg

5. dihydrofolate reductase (DHFOR2), EC 1.5.1.3
   7,8-Dihydrofolate + Nicotinamide adenine dinucleotide phosphate <=> Folate + Nicotinamide adenine dinucleotide phosphate - reduced  (cytosol)
   Genes: WP_002365665.1 or WP_002355209.1 or HMPREF9501_RS05115

6. Dihydrofolate Reductase (DHFR), EC 1.5.1.3
   7,8-Dihydrofolate + proton + Nicotinamide adenine dinucleotide phosphate - reduced <=> Nicotinamide adenine dinucleotide phosphate + 5,6,7,8-Tetrahydrofolate  (cytosol)
   Genes: 749498.3.1784_12.peg or 749498.3.295_12.peg

7. 5-Formyltetrahydrofolate:L-glutamate N-formiminotransferase (5MTHFGLUNFT)
   5-formyltetrahydrofolate(2-) + L-glutamate <=> proton + N-Formyl-L-glutamate + 5,6,7,8-Tetrahydrofolate  (cytosol)
   Genes: WP_002365369.1 or HMPREF9501_RS15185

8. TetrahydrofolateL-glutamate gamma-ligase (ADP-forming) (FPGS_tm), EC 6.3.2.17
   ATP + L-glutamate + 5,6,7,8-Tetrahydrofolate => ADP + proton + hydrogenphosphate + Tetrahydrofolyl-[Glu](2)  (cytosol)
   Genes: 749498.3.1011_11_19.peg

9. Formate-Tetrahydrofolate Ligase (FTHFL), EC 6.3.2.17
   ATP + Formate + 5,6,7,8-Tetrahydrofolate => 10-Formyltetrahydrofolate + ADP + hydrogenphosphate  (cytosol)
   Genes: HMPREF9501_RS05810 or WP_002365735.1

10. Folylpolyglutamate Synthetase (10Fthf) (FPGS7), EC 6.3.2.17
   10-Formyltetrahydrofolate + ATP + 4 L-glutamate => 10-formyltetrahydrofolate-[Glu](5) + ADP + 3 Water + proton + hydrogenphosphate  (cytosol)
   Genes: HMPREF9501_RS08715 and HMPREF9501_RS08715

11. Methenyltetrahydrofolate Cyclohydrolase (MTHFC), EC 3.5.4.9
   Water + 5,10-Methenyltetrahydrofolate <=> 10-Formyltetrahydrofolate + proton  (cytosol)
   Genes: (HMPREF9501_RS05810 or WP_002365735.1) or (HMPREF9501_RS18200 and HMPREF9501_RS18200)

12. Glutamate formiminotransferase (EC 2.1.2.5) @ Glutamate formyltransferase (GLUFORT)
   5-Formiminotetrahydrofolate + L-glutamate <=> N-Formimidoyl-L-glutamate + proton + 5,6,7,8-Tetrahydrofolate  (cytosol)
   Genes: WP_002365369.1 or HMPREF9501_RS15185

13. Glycine Cleavage System (GLYCL), EC 2.1.2.10
   Glycine + Nicotinamide adenine dinucleotide + 5,6,7,8-Tetrahydrofolate => Carbon dioxide + 5,10-Methylenetetrahydrofolate + Nicotinamide adenine dinucleotide - reduced + Ammonium  (cytosol)
   Genes: WP_002365759.1 or HMPREF9501_RS06070

14. methylenetetrahydrofolate reductase NADPH2 (METFR), EC 1.5.1.20
   5-Methyltetrahydrofolate + Nicotinamide adenine dinucleotide phosphate <=> 2 proton + 5,10-Methylenetetrahydrofolate + Nicotinamide adenine dinucleotide phosphate - reduced  (cytosol)

15. Methylenetetrahydrofolate Dehydrogenase (NADP) (MTHFD), EC 1.5.1.5
   5,10-Methylenetetrahydrofolate + Nicotinamide adenine dinucleotide phosphate <=> 5,10-Methenyltetrahydrofolate + Nicotinamide adenine dinucleotide phosphate - reduced  (cytosol)
   Genes: HMPREF9501_RS18200 and HMPREF9501_RS18200

16. aminomethyltransferase (FOMETR)
   5-formyltetrahydrofolate(2-) + proton <=> Water + 5,10-Methenyltetrahydrofolate  (cytosol)
   Genes: HMPREF9501_RS06070 or WP_002365759.1

17. rxn03005 (THFHL)
   N2-Formyl-N1-(5-phospho-D-ribosyl)glycinamide + 2 proton + 5,6,7,8-Tetrahydrofolate <=> N1-(5-Phospho-D-ribosyl)glycinamide + Water + 5,10-Methenyltetrahydrofolate  (cytosol)
   Genes: WP_002365759.1 or HMPREF9501_RS06070

18. dihydropteroate synthase (FOLD3), EC 2.5.1.15
   2-Amino-4-hydroxy-6-hydroxymethyl-7,8-dihydropteridine diphosphate + 4-Aminobenzoate => Dihydropteroate + Diphosphate  (cytosol)
   Genes: 749498.3.1928.peg

19. alkaline phosphatase (Dihydroneopterin) (AKP1), EC 3.1.3.1
   7,8-dihydroneopterin 3-triphosphate(4-) + 3 Water => Dihydroneopterin + 2 proton + 3 hydrogenphosphate  (cytosol)
   Genes: WP_002365280.1 or HMPREF9501_RS09400

20. dihydroneopterin aldolase (DHNPA), EC 4.1.2.25
   Dihydroneopterin => 2-Amino-4-hydroxy-6-hydroxymethyl-7,8-dihydropteridine + glycolaldehyde  (cytosol)
   Genes: 749498.3.1924_7.peg

21. 2-amino-4-hydroxy-6-hydroxymethyldihydropteridine diphosphokinase (HPPK), EC 2.7.6.3
   2-Amino-4-hydroxy-6-hydroxymethyl-7,8-dihydropteridine + ATP => 2-Amino-4-hydroxy-6-hydroxymethyl-7,8-dihydropteridine diphosphate + AMP + proton  (cytosol)
   Genes: 749498.3.1925.peg

22. Meso-diaminopimelate D-dehydrogenase (DAPMDH), EC 1.4.1.16
   meso-2,6-Diaminoheptanedioate + Water + Nicotinamide adenine dinucleotide phosphate <=> proton + L-2-Amino-6-oxopimelate + Nicotinamide adenine dinucleotide phosphate - reduced + Ammonium  (cytosol)
   Genes: 749498.3.222.peg

23. 5-Formethyltetrahydrofolate Cyclo-Ligase (FTHFCL), EC 6.3.3.2
   5-formyltetrahydrofolate(2-) + ATP => ADP + 5,10-Methenyltetrahydrofolate + hydrogenphosphate  (cytosol)
   Genes: WP_002385677.1 or HMPREF9501_RS08245

24. GTP 7, 8-8, 9-Dihydrolase (r0120), EC 3.5.4.16
   GTP + Water => Formamidopyrimidine nucleoside triphosphate  (cytosol)
   Genes: HMPREF9501_RS13345 or (HMPREF9501_RS14240 or WP_002399327.1)

25. Formamidopyrimidine Nucleoside Triphosphate 7, 8-8, 9-Dihydrolase (r0775), EC 3.5.4.16
   Formamidopyrimidine nucleoside triphosphate + Water => 2,5-Diaminopyrimidine nucleoside triphosphate + Formate + proton  (cytosol)
   Genes: HMPREF9501_RS13345 or (HMPREF9501_RS14240 or WP_002399327.1)

26. GTP 7, 8-8, 9-Dihydrolase (r0777), EC 3.5.4.16
   2,5-Diaminopyrimidine nucleoside triphosphate => 2,5-Diamino-6-(5-triphosphoryl-3,4-trihydroxy-2-oxopentyl)- amino-4-oxopyrimidine  (cytosol)
   Genes: HMPREF9501_RS13345 or (HMPREF9501_RS14240 or WP_002399327.1)

27. 2-Amino-4-Hydroxy-6- (Erythro-1, 2, 3-Trihydroxypropyl) Dihydropteridine Triphosphate 7, 8-8, 9-Dihydrolase (r0708), EC 3.5.4.16
   7,8-dihydroneopterin 3-triphosphate(4-) + Water => 2,5-Diamino-6-(5-triphosphoryl-3,4-trihydroxy-2-oxopentyl)- amino-4-oxopyrimidine  (cytosol)
   Genes: HMPREF9501_RS13345 or (HMPREF9501_RS14240 or WP_002399327.1)